Thiamine Metabolism in Saccharomyces cerevisiae S288C
Subsystem of iMM904 (bheavner/yeast_models), a genome-scale metabolic model of Saccharomyces cerevisiae S288C. It holds 14 reactions and 6 genes.

1. 4 amino 5 hydroxymethyl 2 methylpyrimidine synthetase (AHMMPS)
   5 amino 1 5 phospho D ribosyl imidazole + 2 H => 4 Amino 5 hydroxymethyl 2 methylpyrimidine + Glycolaldehyde + Phosphate  (cytosol)

2. hydroxymethylpyrimidine kinase ATP (HMPK1), EC 2.7.1.49
   4 Amino 5 hydroxymethyl 2 methylpyrimidine + ATP => 4 Amino 2 methyl 5 phosphomethylpyrimidine + ADP + H  (cytosol)
   Genes: THI20 or THI21 or THI22

3. phosphomethylpyrimidine kinase (PMPK), EC 2.7.4.7
   4 Amino 2 methyl 5 phosphomethylpyrimidine + ATP => 2 Methyl 4 amino 5 hydroxymethylpyrimidine diphosphate + ADP  (cytosol)
   Genes: THI20 or THI21

4. thiamine phosphate diphosphorylase (TMPPP), EC 2.5.1.3
   2 Methyl 4 amino 5 hydroxymethylpyrimidine diphosphate + 4 Methyl 5 2 phosphoethyl thiazole + H => Diphosphate + Thiamin monophosphate  (cytosol)
   Genes: THI6

5. thiamin phosphatase (THMP), EC 3.1.3.2
   H2O + Thiamin monophosphate => Phosphate + Thiamin  (cytosol)

6. thiamine diphosphokinase (TMDPK), EC 2.7.6.2
   ATP + Thiamin => AMP + H + Thiamine diphosphate  (cytosol)
   Genes: THI80

7. thiamine diphosphate kinase (TMDPPK), EC 2.7.4.15
   ATP + Thiamine diphosphate => ADP + Thiamin triphosphate  (cytosol)
   Genes: THI80

8. thiamine phosphate kinase (TMPKr), EC 2.7.4.16
   ATP + Thiamin monophosphate <=> ADP + Thiamine diphosphate  (cytosol)

9. thiaminase (TMN), EC 3.5.99.2
   H2O + Thiamin => 4 Amino 5 hydroxymethyl 2 methylpyrimidine + 4 Methyl 5 2 hydroxyethyl thiazole + H  (cytosol)

10. hydroxyethylthiazole kinase (HETZK), EC 2.7.1.50
   4 Methyl 5 2 hydroxyethyl thiazole + ATP => 4 Methyl 5 2 phosphoethyl thiazole + ADP + H  (cytosol)
   Genes: THI6

11. thiamin diphosphatase extracellular (THMDPe), EC 3.1.3.2
   2 H2O + Thiamine diphosphate => H + 2 Phosphate + Thiamin  (extra_organism)
   Genes: PHO3

12. thiamin phosphatase extracellular (THMPe), EC 3.1.3.2
   H2O + Thiamin monophosphate => Phosphate + Thiamin  (extra_organism)
   Genes: PHO3

13. thiazole phosphate synthesis xylulose 5 phosphate yeast specific (THZPSN1_SC)
   O Acetyl L homoserine + L Cysteine + Glycine + H + D Xylulose 5 phosphate => 4 Aminobutanoate + 4 Methyl 5 2 phosphoethyl thiazole + Acetate + CO2 + 3 H2O + Ammonium + Pyruvate  (cytosol)

14. thiazole phosphate synthesis ribose 5 phosphate yeast specifc (THZPSN2_SC)
   O Acetyl L homoserine + L Cysteine + Glycine + H + alpha D Ribose 5 phosphate => 4 Aminobutanoate + 4 Methyl 5 2 phosphoethyl thiazole + Acetate + CO2 + 3 H2O + Ammonium + Pyruvate  (cytosol)

Genes: THI6, THI20, THI21, THI22, PHO3, THI80